One subsystem of Fischerella-sp-NIES-3754 (paromita98/RECONSTRUCTION-OF-GENOME-SCALE-METABOLIC-MODEL), a genome-scale metabolic model of an organism or community that the file does not name: 3 reactions and 2 genes.

reaction | equation | compartment | EC | gene rule | PMID
L-glutamine:D-fructose-6-phosphate isomerase (deaminating) | L-Glutamine + D-fructose-6-phosphate <-> L-Glutamate + D-Glucosamine phosphate | cytosol | 2.6.1.16, 5.3.1.19 | NZ_AP017305_1_1592113_1590215 | -
L-glutamine:D-fructose-6-phosphate isomerase (deaminating) | L-Glutamine + 6-O-phosphonato-beta-D-fructofuranose <-> L-Glutamate + D-Glucosamine phosphate | cytosol | 2.6.1.16, 5.3.1.19 | NZ_AP017305_1_1592113_1590215 | -
D-Glucosamine 1-phosphate 1,6-phosphomutase | D-Glucosamine1-phosphate <-> D-Glucosamine phosphate | cytosol | 5.4.2.10 | NZ_AP017305_1_578364_579698 | -

Genes: NZ_AP017305_1_1592113_1590215, NZ_AP017305_1_578364_579698

Subsystem: CMP-legionaminate biosynthesis I